Metabolic pathways - Leclercia sp. LSNIH1 (part 1 of 10)
KEGG pathway lei01100
Organism: Leclercia sp. LSNIH1 (Prokaryotes > Bacteria > Enterobacteria > Leclercia)
The steps and any description are KEGG's general ones. This genome's genes are matched to them by orthology.
Class: Pathway map

Fatty acid biosynthesis, elongation (module M00083, complete in this genome):
1. Acetyl-[acyl-carrier protein] + Malonyl-[acyl-carrier protein] <=> Acetoacetyl-[acp]. Acetyl-[acyl-carrier protein] + Malonyl-[acyl-carrier protein] <=> Acetoacetyl-[acp] + CO2 + Acyl-carrier protein (R04355, EC 2.3.1.179, 2.3.1.41). Catalysed by 3-oxoacyl-[acyl-carrier-protein] synthase I: C2U54_20975; 3-oxoacyl-[acyl-carrier-protein] synthase II: C2U54_13585.
2. Acetoacetyl-[acp] <=> (3R)-3-Hydroxybutanoyl-[acyl-carrier protein]. (3R)-3-Hydroxybutanoyl-[acyl-carrier protein] + NADP+ <=> Acetoacetyl-[acp] + NADPH + H+ (R04533, EC 1.1.1.100). Catalysed by 3-oxoacyl-[acyl-carrier protein] reductase: C2U54_10880, C2U54_13575, C2U54_18495, C2U54_21950.
3. (3R)-3-Hydroxybutanoyl-[acyl-carrier protein] <=> But-2-enoyl-[acyl-carrier protein]. (3R)-3-Hydroxybutanoyl-[acyl-carrier protein] <=> But-2-enoyl-[acyl-carrier protein] + H2O (R04428, EC 4.2.1.59). Catalysed by 3-hydroxyacyl-[acyl-carrier protein] dehydratase / trans-2-decenoyl-[acyl-carrier protein] isomerase: C2U54_12740; 3-hydroxyacyl-[acyl-carrier-protein] dehydratase: fabZ (C2U54_09145).
4. But-2-enoyl-[acyl-carrier protein] <=> Butyryl-[acp]. Butyryl-[acp] + NAD+ <=> But-2-enoyl-[acyl-carrier protein] + NADH + H+ (R04429, EC 1.3.1.9). Catalysed by enoyl-[acyl-carrier protein] reductase I: C2U54_17880. Alternatively: Butyryl-[acp] + NADP+ <=> But-2-enoyl-[acyl-carrier protein] + NADPH + H+ (R04430, EC 1.3.1.10). Catalysed by enoyl-[acyl-carrier protein] reductase I: C2U54_17880.
5. Butyryl-[acp] + Malonyl-[acyl-carrier protein] <=> 3-Oxohexanoyl-[acp]. Butyryl-[acp] + Malonyl-[acyl-carrier protein] <=> 3-Oxohexanoyl-[acp] + CO2 + Acyl-carrier protein (R04952, EC 2.3.1.179, 2.3.1.41). Catalysed by 3-oxoacyl-[acyl-carrier-protein] synthase I: C2U54_20975; 3-oxoacyl-[acyl-carrier-protein] synthase II: C2U54_13585.
6. 3-Oxohexanoyl-[acp] <=> (3R)-3-Hydroxyhexanoyl-[acyl-carrier protein]. (3R)-3-Hydroxyhexanoyl-[acyl-carrier protein] + NADP+ <=> 3-Oxohexanoyl-[acp] + NADPH + H+ (R04953, EC 1.1.1.100). Catalysed by 3-oxoacyl-[acyl-carrier protein] reductase: C2U54_10880, C2U54_13575, C2U54_18495, C2U54_21950.
7. (3R)-3-Hydroxyhexanoyl-[acyl-carrier protein] <=> trans-Hex-2-enoyl-[acp]. (3R)-3-Hydroxyhexanoyl-[acyl-carrier protein] <=> trans-Hex-2-enoyl-[acp] + H2O (R04954, EC 4.2.1.59). Catalysed by 3-hydroxyacyl-[acyl-carrier protein] dehydratase / trans-2-decenoyl-[acyl-carrier protein] isomerase: C2U54_12740; 3-hydroxyacyl-[acyl-carrier-protein] dehydratase: fabZ.
8. trans-Hex-2-enoyl-[acp] <=> Hexanoyl-[acp]. Hexanoyl-[acp] + NAD+ <=> trans-Hex-2-enoyl-[acp] + NADH + H+ (R04955, EC 1.3.1.9). Catalysed by enoyl-[acyl-carrier protein] reductase I: C2U54_17880. Alternatively: Hexanoyl-[acp] + NADP+ <=> trans-Hex-2-enoyl-[acp] + NADPH + H+ (R04956, EC 1.3.1.10). Catalysed by enoyl-[acyl-carrier protein] reductase I: C2U54_17880.
9. Hexanoyl-[acp] + Malonyl-[acyl-carrier protein] <=> 3-Oxooctanoyl-[acp]. Hexanoyl-[acp] + Malonyl-[acyl-carrier protein] <=> 3-Oxooctanoyl-[acp] + CO2 + Acyl-carrier protein (R04957, EC 2.3.1.179, 2.3.1.41). Catalysed by 3-oxoacyl-[acyl-carrier-protein] synthase I: C2U54_20975; 3-oxoacyl-[acyl-carrier-protein] synthase II: C2U54_13585.
10. 3-Oxooctanoyl-[acp] <=> (3R)-3-Hydroxyoctanoyl-[acyl-carrier protein]. (3R)-3-Hydroxyoctanoyl-[acyl-carrier protein] + NADP+ <=> 3-Oxooctanoyl-[acp] + NADPH + H+ (R04536, EC 1.1.1.100). Catalysed by 3-oxoacyl-[acyl-carrier protein] reductase: C2U54_10880, C2U54_13575, C2U54_18495, C2U54_21950.
11. (3R)-3-Hydroxyoctanoyl-[acyl-carrier protein] <=> trans-Oct-2-enoyl-[acp]. (3R)-3-Hydroxyoctanoyl-[acyl-carrier protein] <=> trans-Oct-2-enoyl-[acp] + H2O (R04537, EC 4.2.1.59). Catalysed by 3-hydroxyacyl-[acyl-carrier protein] dehydratase / trans-2-decenoyl-[acyl-carrier protein] isomerase: C2U54_12740; 3-hydroxyacyl-[acyl-carrier-protein] dehydratase: fabZ.
12. trans-Oct-2-enoyl-[acp] <=> Octanoyl-[acp]. Octanoyl-[acp] + NAD+ <=> trans-Oct-2-enoyl-[acp] + NADH + H+ (R04958, EC 1.3.1.9). Catalysed by enoyl-[acyl-carrier protein] reductase I: C2U54_17880. Alternatively: Octanoyl-[acp] + NADP+ <=> trans-Oct-2-enoyl-[acp] + NADPH + H+ (R04959, EC 1.3.1.10). Catalysed by enoyl-[acyl-carrier protein] reductase I: C2U54_17880.
13. Octanoyl-[acp] + Malonyl-[acyl-carrier protein] <=> 3-Oxodecanoyl-[acp]. Octanoyl-[acp] + Malonyl-[acyl-carrier protein] <=> 3-Oxodecanoyl-[acp] + CO2 + Acyl-carrier protein (R04960, EC 2.3.1.179, 2.3.1.41). Catalysed by 3-oxoacyl-[acyl-carrier-protein] synthase I: C2U54_20975; 3-oxoacyl-[acyl-carrier-protein] synthase II: C2U54_13585.
14. 3-Oxodecanoyl-[acp] <=> (3R)-3-Hydroxydecanoyl-[acyl-carrier protein]. (3R)-3-Hydroxydecanoyl-[acyl-carrier protein] + NADP+ <=> 3-Oxodecanoyl-[acp] + NADPH (R04534, EC 1.1.1.100). Catalysed by 3-oxoacyl-[acyl-carrier protein] reductase: C2U54_10880, C2U54_13575, C2U54_18495, C2U54_21950.
15. (3R)-3-Hydroxydecanoyl-[acyl-carrier protein] <=> trans-Dec-2-enoyl-[acp]. (3R)-3-Hydroxydecanoyl-[acyl-carrier protein] <=> trans-Dec-2-enoyl-[acp] + H2O (R04535, EC 4.2.1.59). Catalysed by 3-hydroxyacyl-[acyl-carrier protein] dehydratase / trans-2-decenoyl-[acyl-carrier protein] isomerase: C2U54_12740; 3-hydroxyacyl-[acyl-carrier-protein] dehydratase: fabZ.
16. trans-Dec-2-enoyl-[acp] <=> Decanoyl-[acp]. Decanoyl-[acp] + NAD+ <=> trans-Dec-2-enoyl-[acp] + NADH + H+ (R04961, EC 1.3.1.9). Catalysed by enoyl-[acyl-carrier protein] reductase I: C2U54_17880. Alternatively: Decanoyl-[acp] + NADP+ <=> trans-Dec-2-enoyl-[acp] + NADPH + H+ (R04962, EC 1.3.1.10). Catalysed by enoyl-[acyl-carrier protein] reductase I: C2U54_17880.
17. Decanoyl-[acp] + Malonyl-[acyl-carrier protein] <=> 3-Oxododecanoyl-[acp]. Decanoyl-[acp] + Malonyl-[acyl-carrier protein] <=> 3-Oxododecanoyl-[acp] + CO2 + Acyl-carrier protein (R04963, EC 2.3.1.179, 2.3.1.41). Catalysed by 3-oxoacyl-[acyl-carrier-protein] synthase I: C2U54_20975; 3-oxoacyl-[acyl-carrier-protein] synthase II: C2U54_13585.
18. 3-Oxododecanoyl-[acp] <=> (3R)-3-Hydroxydodecanoyl-[acyl-carrier protein]. (3R)-3-Hydroxydodecanoyl-[acyl-carrier protein] + NADP+ <=> 3-Oxododecanoyl-[acp] + NADPH + H+ (R04964, EC 1.1.1.100). Catalysed by 3-oxoacyl-[acyl-carrier protein] reductase: C2U54_10880, C2U54_13575, C2U54_18495, C2U54_21950.
19. (3R)-3-Hydroxydodecanoyl-[acyl-carrier protein] <=> trans-Dodec-2-enoyl-[acp]. (3R)-3-Hydroxydodecanoyl-[acyl-carrier protein] <=> trans-Dodec-2-enoyl-[acp] + H2O (R04965, EC 4.2.1.59). Catalysed by 3-hydroxyacyl-[acyl-carrier protein] dehydratase / trans-2-decenoyl-[acyl-carrier protein] isomerase: C2U54_12740; 3-hydroxyacyl-[acyl-carrier-protein] dehydratase: fabZ.
20. trans-Dodec-2-enoyl-[acp] <=> Dodecanoyl-[acyl-carrier protein]. Dodecanoyl-[acyl-carrier protein] + NAD+ <=> trans-Dodec-2-enoyl-[acp] + NADH + H+ (R04724, EC 1.3.1.9). Catalysed by enoyl-[acyl-carrier protein] reductase I: C2U54_17880. Alternatively: Dodecanoyl-[acyl-carrier protein] + NADP+ <=> trans-Dodec-2-enoyl-[acp] + NADPH + H+ (R04725, EC 1.3.1.10). Catalysed by enoyl-[acyl-carrier protein] reductase I: C2U54_17880.
21. Dodecanoyl-[acyl-carrier protein] + Malonyl-[acyl-carrier protein] <=> 3-Oxotetradecanoyl-[acp]. Dodecanoyl-[acyl-carrier protein] + Malonyl-[acyl-carrier protein] <=> 3-Oxotetradecanoyl-[acp] + CO2 + Acyl-carrier protein (R04726, EC 2.3.1.179, 2.3.1.41). Catalysed by 3-oxoacyl-[acyl-carrier-protein] synthase I: C2U54_20975; 3-oxoacyl-[acyl-carrier-protein] synthase II: C2U54_13585.
22. 3-Oxotetradecanoyl-[acp] <=> (3R)-3-Hydroxytetradecanoyl-[acyl-carrier protein]. (3R)-3-Hydroxytetradecanoyl-[acyl-carrier protein] + NADP+ <=> 3-Oxotetradecanoyl-[acp] + NADPH + H+ (R04566, EC 1.1.1.100). Catalysed by 3-oxoacyl-[acyl-carrier protein] reductase: C2U54_10880, C2U54_13575, C2U54_18495, C2U54_21950.
23. (3R)-3-Hydroxytetradecanoyl-[acyl-carrier protein] <=> trans-Tetradec-2-enoyl-[acp]. (3R)-3-Hydroxytetradecanoyl-[acyl-carrier protein] <=> trans-Tetradec-2-enoyl-[acp] + H2O (R04568, EC 4.2.1.59). Catalysed by 3-hydroxyacyl-[acyl-carrier protein] dehydratase / trans-2-decenoyl-[acyl-carrier protein] isomerase: C2U54_12740; 3-hydroxyacyl-[acyl-carrier-protein] dehydratase: fabZ.
24. trans-Tetradec-2-enoyl-[acp] <=> Tetradecanoyl-[acp]. Tetradecanoyl-[acp] + NAD+ <=> trans-Tetradec-2-enoyl-[acp] + NADH + H+ (R04966, EC 1.3.1.9). Catalysed by enoyl-[acyl-carrier protein] reductase I: C2U54_17880. Alternatively: Tetradecanoyl-[acp] + NADP+ <=> trans-Tetradec-2-enoyl-[acp] + NADPH + H+ (R04967, EC 1.3.1.10). Catalysed by enoyl-[acyl-carrier protein] reductase I: C2U54_17880.
25. Tetradecanoyl-[acp] + Malonyl-[acyl-carrier protein] <=> 3-Oxohexadecanoyl-[acp]. Tetradecanoyl-[acp] + Malonyl-[acyl-carrier protein] <=> 3-Oxohexadecanoyl-[acp] + CO2 + Acyl-carrier protein (R04968, EC 2.3.1.179, 2.3.1.41). Catalysed by 3-oxoacyl-[acyl-carrier-protein] synthase I: C2U54_20975; 3-oxoacyl-[acyl-carrier-protein] synthase II: C2U54_13585.
26. 3-Oxohexadecanoyl-[acp] <=> (3R)-3-Hydroxypalmitoyl-[acyl-carrier protein]. (3R)-3-Hydroxypalmitoyl-[acyl-carrier protein] + NADP+ <=> 3-Oxohexadecanoyl-[acp] + NADPH + H+ (R04543, EC 1.1.1.100). Catalysed by 3-oxoacyl-[acyl-carrier protein] reductase: C2U54_10880, C2U54_13575, C2U54_18495, C2U54_21950.
27. (3R)-3-Hydroxypalmitoyl-[acyl-carrier protein] <=> trans-Hexadec-2-enoyl-[acp]. (3R)-3-Hydroxypalmitoyl-[acyl-carrier protein] <=> trans-Hexadec-2-enoyl-[acp] + H2O (R04544, EC 4.2.1.59). Catalysed by 3-hydroxyacyl-[acyl-carrier protein] dehydratase / trans-2-decenoyl-[acyl-carrier protein] isomerase: C2U54_12740; 3-hydroxyacyl-[acyl-carrier-protein] dehydratase: fabZ.
28. trans-Hexadec-2-enoyl-[acp] <=> Hexadecanoyl-[acp]. Hexadecanoyl-[acp] + NAD+ <=> trans-Hexadec-2-enoyl-[acp] + NADH + H+ (R04969, EC 1.3.1.9). Catalysed by enoyl-[acyl-carrier protein] reductase I: C2U54_17880. Alternatively: Hexadecanoyl-[acp] + NADP+ <=> trans-Hexadec-2-enoyl-[acp] + NADPH + H+ (R04970, EC 1.3.1.10). Catalysed by enoyl-[acyl-carrier protein] reductase I: C2U54_17880.

beta-Oxidation (module M00087, complete in this genome):
1. Palmitoyl-CoA <=> trans-Hexadec-2-enoyl-CoA. Palmitoyl-CoA + FAD <=> trans-Hexadec-2-enoyl-CoA + FADH2 (R01279, EC 1.3.99.-). Catalysed by acyl-CoA dehydrogenase: fadE (C2U54_09350).
2. trans-Hexadec-2-enoyl-CoA <=> (S)-3-Hydroxyhexadecanoyl-CoA. (S)-3-Hydroxyhexadecanoyl-CoA <=> trans-Hexadec-2-enoyl-CoA + H2O (R04738, EC 4.2.1.17). Catalysed by enoyl-CoA hydratase: C2U54_17515; 3-hydroxyacyl-CoA dehydrogenase / enoyl-CoA hydratase / 3-hydroxybutyryl-CoA epimerase: fadJ (C2U54_21025); 3-hydroxyacyl-CoA dehydrogenase / enoyl-CoA hydratase / 3-hydroxybutyryl-CoA epimerase / enoyl-CoA isomerase: fadB (C2U54_03570).
3. (S)-3-Hydroxyhexadecanoyl-CoA <=> 3-Oxopalmitoyl-CoA. (S)-3-Hydroxyhexadecanoyl-CoA + NAD+ <=> 3-Oxopalmitoyl-CoA + NADH + H+ (R04737, EC 1.1.1.35). Catalysed by 3-hydroxyacyl-CoA dehydrogenase / enoyl-CoA hydratase / 3-hydroxybutyryl-CoA epimerase: fadJ; 3-hydroxyacyl-CoA dehydrogenase / enoyl-CoA hydratase / 3-hydroxybutyryl-CoA epimerase / enoyl-CoA isomerase: fadB.
4. 3-Oxopalmitoyl-CoA <=> Tetradecanoyl-CoA + Acetyl-CoA. Tetradecanoyl-CoA + Acetyl-CoA <=> CoA + 3-Oxopalmitoyl-CoA (R03991, EC 2.3.1.16). Catalysed by acetyl-CoA acyltransferase: fadA (C2U54_03575), fadI (C2U54_21030).
5. Tetradecanoyl-CoA <=> trans-Tetradec-2-enoyl-CoA. Tetradecanoyl-CoA + FAD <=> trans-Tetradec-2-enoyl-CoA + FADH2 (R03990, EC 1.3.99.-). Catalysed by acyl-CoA dehydrogenase: fadE.
6. trans-Tetradec-2-enoyl-CoA <=> (S)-3-Hydroxytetradecanoyl-CoA. (S)-3-Hydroxytetradecanoyl-CoA <=> trans-Tetradec-2-enoyl-CoA + H2O (R04740, EC 4.2.1.17). Catalysed by enoyl-CoA hydratase: C2U54_17515; 3-hydroxyacyl-CoA dehydrogenase / enoyl-CoA hydratase / 3-hydroxybutyryl-CoA epimerase: fadJ; 3-hydroxyacyl-CoA dehydrogenase / enoyl-CoA hydratase / 3-hydroxybutyryl-CoA epimerase / enoyl-CoA isomerase: fadB.
7. (S)-3-Hydroxytetradecanoyl-CoA <=> 3-Oxotetradecanoyl-CoA. (S)-3-Hydroxytetradecanoyl-CoA + NAD+ <=> 3-Oxotetradecanoyl-CoA + NADH (R04739, EC 1.1.1.35). Catalysed by 3-hydroxyacyl-CoA dehydrogenase / enoyl-CoA hydratase / 3-hydroxybutyryl-CoA epimerase: fadJ; 3-hydroxyacyl-CoA dehydrogenase / enoyl-CoA hydratase / 3-hydroxybutyryl-CoA epimerase / enoyl-CoA isomerase: fadB.
8. 3-Oxotetradecanoyl-CoA <=> Lauroyl-CoA + Acetyl-CoA. Lauroyl-CoA + Acetyl-CoA <=> CoA + 3-Oxotetradecanoyl-CoA (R03858, EC 2.3.1.16). Catalysed by acetyl-CoA acyltransferase: fadA, fadI.
9. Lauroyl-CoA <=> 2-trans-Dodecenoyl-CoA. Lauroyl-CoA + FAD <=> 2-trans-Dodecenoyl-CoA + FADH2 (R03857, EC 1.3.99.-). Catalysed by acyl-CoA dehydrogenase: fadE.
10. 2-trans-Dodecenoyl-CoA <=> (S)-3-Hydroxydodecanoyl-CoA. (S)-3-Hydroxydodecanoyl-CoA <=> 2-trans-Dodecenoyl-CoA + H2O (R04170, EC 4.2.1.17). Catalysed by enoyl-CoA hydratase: C2U54_17515; 3-hydroxyacyl-CoA dehydrogenase / enoyl-CoA hydratase / 3-hydroxybutyryl-CoA epimerase: fadJ; 3-hydroxyacyl-CoA dehydrogenase / enoyl-CoA hydratase / 3-hydroxybutyryl-CoA epimerase / enoyl-CoA isomerase: fadB.
11. (S)-3-Hydroxydodecanoyl-CoA <=> 3-Oxododecanoyl-CoA. (S)-3-Hydroxydodecanoyl-CoA + NAD+ <=> 3-Oxododecanoyl-CoA + NADH + H+ (R04741, EC 1.1.1.35). Catalysed by 3-hydroxyacyl-CoA dehydrogenase / enoyl-CoA hydratase / 3-hydroxybutyryl-CoA epimerase: fadJ; 3-hydroxyacyl-CoA dehydrogenase / enoyl-CoA hydratase / 3-hydroxybutyryl-CoA epimerase / enoyl-CoA isomerase: fadB.
12. 3-Oxododecanoyl-CoA <=> Decanoyl-CoA + Acetyl-CoA. Decanoyl-CoA + Acetyl-CoA <=> CoA + 3-Oxododecanoyl-CoA (R04742, EC 2.3.1.16). Catalysed by acetyl-CoA acyltransferase: fadA, fadI.
13. Decanoyl-CoA <=> trans-Dec-2-enoyl-CoA. Decanoyl-CoA + FAD <=> trans-Dec-2-enoyl-CoA + FADH2 (R04754, EC 1.3.99.-). Catalysed by acyl-CoA dehydrogenase: fadE.
14. trans-Dec-2-enoyl-CoA <=> (S)-Hydroxydecanoyl-CoA. (S)-Hydroxydecanoyl-CoA <=> trans-Dec-2-enoyl-CoA + H2O (R04744, EC 4.2.1.17). Catalysed by enoyl-CoA hydratase: C2U54_17515; 3-hydroxyacyl-CoA dehydrogenase / enoyl-CoA hydratase / 3-hydroxybutyryl-CoA epimerase: fadJ; 3-hydroxyacyl-CoA dehydrogenase / enoyl-CoA hydratase / 3-hydroxybutyryl-CoA epimerase / enoyl-CoA isomerase: fadB.
15. (S)-Hydroxydecanoyl-CoA <=> 3-Oxodecanoyl-CoA. Reaction R04743. No gene is listed for this step.
16. 3-Oxodecanoyl-CoA <=> Octanoyl-CoA + Acetyl-CoA. Octanoyl-CoA + Acetyl-CoA <=> CoA + 3-Oxodecanoyl-CoA (R03778, EC 2.3.1.16). Catalysed by acetyl-CoA acyltransferase: fadA, fadI.
17. Octanoyl-CoA <=> trans-Oct-2-enoyl-CoA. Octanoyl-CoA + FAD <=> trans-Oct-2-enoyl-CoA + FADH2 (R03777, EC 1.3.99.-). Catalysed by acyl-CoA dehydrogenase: fadE.
18. trans-Oct-2-enoyl-CoA <=> (S)-3-Hydroxyoctanoyl-CoA. (S)-3-Hydroxyoctanoyl-CoA <=> trans-Oct-2-enoyl-CoA + H2O (R04746, EC 4.2.1.17). Catalysed by enoyl-CoA hydratase: C2U54_17515; 3-hydroxyacyl-CoA dehydrogenase / enoyl-CoA hydratase / 3-hydroxybutyryl-CoA epimerase: fadJ; 3-hydroxyacyl-CoA dehydrogenase / enoyl-CoA hydratase / 3-hydroxybutyryl-CoA epimerase / enoyl-CoA isomerase: fadB.
19. (S)-3-Hydroxyoctanoyl-CoA <=> 3-Oxooctanoyl-CoA. (S)-3-Hydroxyoctanoyl-CoA + NAD+ <=> 3-Oxooctanoyl-CoA + NADH + H+ (R04745, EC 1.1.1.35). Catalysed by 3-hydroxyacyl-CoA dehydrogenase / enoyl-CoA hydratase / 3-hydroxybutyryl-CoA epimerase: fadJ; 3-hydroxyacyl-CoA dehydrogenase / enoyl-CoA hydratase / 3-hydroxybutyryl-CoA epimerase / enoyl-CoA isomerase: fadB.
20. 3-Oxooctanoyl-CoA <=> Hexanoyl-CoA + Acetyl-CoA. Hexanoyl-CoA + Acetyl-CoA <=> CoA + 3-Oxooctanoyl-CoA (R04747, EC 2.3.1.16). Catalysed by acetyl-CoA acyltransferase: fadA, fadI.
21. Hexanoyl-CoA <=> trans-Hex-2-enoyl-CoA. Hexanoyl-CoA + FAD <=> trans-Hex-2-enoyl-CoA + FADH2 (R04751, EC 1.3.99.-). Catalysed by acyl-CoA dehydrogenase: fadE.
22. trans-Hex-2-enoyl-CoA <=> (S)-Hydroxyhexanoyl-CoA. (S)-Hydroxyhexanoyl-CoA <=> trans-Hex-2-enoyl-CoA + H2O (R04749, EC 4.2.1.17). Catalysed by enoyl-CoA hydratase: C2U54_17515; 3-hydroxyacyl-CoA dehydrogenase / enoyl-CoA hydratase / 3-hydroxybutyryl-CoA epimerase: fadJ; 3-hydroxyacyl-CoA dehydrogenase / enoyl-CoA hydratase / 3-hydroxybutyryl-CoA epimerase / enoyl-CoA isomerase: fadB.
23. (S)-Hydroxyhexanoyl-CoA <=> 3-Oxohexanoyl-CoA. (S)-Hydroxyhexanoyl-CoA + NAD+ <=> 3-Oxohexanoyl-CoA + NADH + H+ (R04748, EC 1.1.1.35). Catalysed by 3-hydroxyacyl-CoA dehydrogenase / enoyl-CoA hydratase / 3-hydroxybutyryl-CoA epimerase: fadJ; 3-hydroxyacyl-CoA dehydrogenase / enoyl-CoA hydratase / 3-hydroxybutyryl-CoA epimerase / enoyl-CoA isomerase: fadB.
24. 3-Oxohexanoyl-CoA <=> Butanoyl-CoA + Acetyl-CoA. Acetyl-CoA + Butanoyl-CoA <=> CoA + 3-Oxohexanoyl-CoA (R01177, EC 2.3.1.16, 2.3.1.9). Catalysed by acetyl-CoA C-acetyltransferase: C2U54_00090; acetyl-CoA acyltransferase: fadA, fadI.
25. Butanoyl-CoA <=> Crotonoyl-CoA. Butanoyl-CoA + FAD <=> FADH2 + Crotonoyl-CoA (R01175, EC 1.3.99.-). Catalysed by acyl-CoA dehydrogenase: fadE.
26. Crotonoyl-CoA <=> (S)-3-Hydroxybutanoyl-CoA. (S)-3-Hydroxybutanoyl-CoA <=> Crotonoyl-CoA + H2O (R03026, EC 4.2.1.17). Catalysed by enoyl-CoA hydratase: C2U54_17515; 3-hydroxyacyl-CoA dehydrogenase / enoyl-CoA hydratase / 3-hydroxybutyryl-CoA epimerase: fadJ; 3-hydroxyacyl-CoA dehydrogenase / enoyl-CoA hydratase / 3-hydroxybutyryl-CoA epimerase / enoyl-CoA isomerase: fadB.
27. (S)-3-Hydroxybutanoyl-CoA <=> Acetoacetyl-CoA. (S)-3-Hydroxybutanoyl-CoA + NAD+ <=> Acetoacetyl-CoA + NADH + H+ (R01975, EC 1.1.1.35). Catalysed by 3-hydroxyacyl-CoA dehydrogenase / enoyl-CoA hydratase / 3-hydroxybutyryl-CoA epimerase: fadJ; 3-hydroxyacyl-CoA dehydrogenase / enoyl-CoA hydratase / 3-hydroxybutyryl-CoA epimerase / enoyl-CoA isomerase: fadB.
28. Acetoacetyl-CoA <=> Acetyl-CoA. 2 Acetyl-CoA <=> CoA + Acetoacetyl-CoA (R00238, EC 2.3.1.16, 2.3.1.9). Catalysed by acetyl-CoA C-acetyltransferase: C2U54_00090; acetyl-CoA acyltransferase: fadA, fadI.

Citrate cycle (TCA cycle, Krebs cycle) (module M00009, complete in this genome):
1. Acetyl-CoA + Oxaloacetate <=> Citrate. Citrate + CoA <=> Acetyl-CoA + H2O + Oxaloacetate (R00351, EC 2.3.3.1). Catalysed by citrate synthase: gltA (C2U54_11360).
2. Citrate <=> Isocitrate. Citrate <=> cis-Aconitate + H2O (R01325, EC 4.2.1.3). Catalysed by aconitate hydratase: acnA (C2U54_17950); aconitate hydratase 2 / 2-methylisocitrate dehydratase: acnB (C2U54_08880). Then: Isocitrate <=> cis-Aconitate + H2O (R01900, EC 4.2.1.3). Catalysed by aconitate hydratase: acnA; aconitate hydratase 2 / 2-methylisocitrate dehydratase: acnB. Alternatively: Citrate <=> Isocitrate (R01324, EC 4.2.1.3). Catalysed by aconitate hydratase: acnA; aconitate hydratase 2 / 2-methylisocitrate dehydratase: acnB.
3. Isocitrate <=> 2-Oxoglutarate. Isocitrate + NADP+ <=> Oxalosuccinate + NADPH + H+ (R01899, EC 1.1.1.42). Catalysed by isocitrate dehydrogenase: C2U54_14055. Then: Oxalosuccinate <=> 2-Oxoglutarate + CO2 (R00268, EC 1.1.1.42). Catalysed by isocitrate dehydrogenase: C2U54_14055. Alternatively: Isocitrate + NADP+ <=> 2-Oxoglutarate + CO2 + NADPH + H+ (R00267, EC 1.1.1.42). Catalysed by isocitrate dehydrogenase: C2U54_14055.
4. 2-Oxoglutarate + Enzyme N6-(lipoyl)lysine => [Dihydrolipoyllysine-residue succinyltransferase] S-succinyldihydrolipoyllysine. 2-Oxoglutarate + Thiamin diphosphate <=> 3-Carboxy-1-hydroxypropyl-ThPP + CO2 (R00621, EC 1.2.4.2). Catalysed by 2-oxoglutarate dehydrogenase E1 component: C2U54_11390. Then: 3-Carboxy-1-hydroxypropyl-ThPP + Enzyme N6-(lipoyl)lysine <=> [Dihydrolipoyllysine-residue succinyltransferase] S-succinyldihydrolipoyllysine + Thiamin diphosphate (R03316, EC 1.2.4.2). Catalysed by 2-oxoglutarate dehydrogenase E1 component: C2U54_11390. Alternatively: 2-Oxoglutarate + Enzyme N6-(lipoyl)lysine <=> [Dihydrolipoyllysine-residue succinyltransferase] S-succinyldihydrolipoyllysine + CO2 (R01700, EC 1.2.4.2). Catalysed by 2-oxoglutarate dehydrogenase E1 component: C2U54_11390.
5. [Dihydrolipoyllysine-residue succinyltransferase] S-succinyldihydrolipoyllysine => Succinyl-CoA + Enzyme N6-(dihydrolipoyl)lysine. Succinyl-CoA + Enzyme N6-(dihydrolipoyl)lysine <=> CoA + [Dihydrolipoyllysine-residue succinyltransferase] S-succinyldihydrolipoyllysine (R02570, EC 2.3.1.61). Catalysed by 2-oxoglutarate dehydrogenase E2 component (dihydrolipoamide succinyltransferase): C2U54_11395.
6. Enzyme N6-(dihydrolipoyl)lysine <=> Enzyme N6-(lipoyl)lysine. Enzyme N6-(dihydrolipoyl)lysine + NAD+ <=> Enzyme N6-(lipoyl)lysine + NADH + H+ (R07618, EC 1.8.1.4). Catalysed by dihydrolipoyl dehydrogenase: lpdA (C2U54_08855).
7. Succinyl-CoA <=> Succinate. ATP + Succinate + CoA <=> ADP + Orthophosphate + Succinyl-CoA (R00405, EC 6.2.1.5). Catalysed by succinyl-CoA synthetase alpha subunit: C2U54_11405; succinyl-CoA synthetase beta subunit: C2U54_11400.
8. Succinate <=> Fumarate. Quinone + Succinate <=> Hydroquinone + Fumarate (R02164, EC 1.3.5.1). Catalysed by succinate dehydrogenase flavoprotein subunit: C2U54_11380; succinate dehydrogenase iron-sulfur subunit: sdhB (C2U54_11385); succinate dehydrogenase cytochrome b subunit: sdhC (C2U54_11370); succinate dehydrogenase membrane anchor subunit: sdhD (C2U54_11375); succinate dehydrogenase flavoprotein subunit: C2U54_06785; succinate dehydrogenase iron-sulfur subunit: C2U54_06780; succinate dehydrogenase subunit C: C2U54_06775; succinate dehydrogenase subunit D: C2U54_06770.
9. Fumarate <=> (S)-Malate. (S)-Malate <=> Fumarate + H2O (R01082, EC 4.2.1.2). Catalysed by fumarate hydratase D: C2U54_14890; fumarate hydratase, class I: C2U54_15280; fumarate hydratase, class II: fumC (C2U54_15285).
10. (S)-Malate <=> Oxaloacetate. (S)-Malate + NAD+ <=> Oxaloacetate + NADH + H+ (R00342, EC 1.1.1.37). Catalysed by malate dehydrogenase: C2U54_02245. Alternatively: (S)-Malate + Quinone <=> Oxaloacetate + Hydroquinone (R00361, EC 1.1.5.4). Catalysed by malate dehydrogenase (quinone): mqo (C2U54_20540).

Tetrahydrofolate biosynthesis, GTP => THF (module M00126, complete in this genome):
1. GTP <=> Formamidopyrimidine nucleoside triphosphate. GTP + H2O <=> Formamidopyrimidine nucleoside triphosphate (R00428, EC 3.5.4.16). Catalysed by GTP cyclohydrolase IA: C2U54_20325.
2. Formamidopyrimidine nucleoside triphosphate <=> 2,5-Diaminopyrimidine nucleoside triphosphate. Formamidopyrimidine nucleoside triphosphate + H2O <=> 2,5-Diaminopyrimidine nucleoside triphosphate + Formate (R05046, EC 3.5.4.16). Catalysed by GTP cyclohydrolase IA: C2U54_20325.
3. 2,5-Diaminopyrimidine nucleoside triphosphate <=> 2,5-Diamino-6-(5'-triphosphoryl-3',4'-trihydroxy-2'-oxopentyl)-amino-4-oxopyrimidine (R05048, EC 3.5.4.16). Catalysed by GTP cyclohydrolase IA: C2U54_20325.
4. 2,5-Diamino-6-(5'-triphosphoryl-3',4'-trihydroxy-2'-oxopentyl)-amino-4-oxopyrimidine <=> 7,8-Dihydroneopterin 3'-triphosphate. 7,8-Dihydroneopterin 3'-triphosphate + H2O <=> 2,5-Diamino-6-(5'-triphosphoryl-3',4'-trihydroxy-2'-oxopentyl)-amino-4-oxopyrimidine (R04639, EC 3.5.4.16). Catalysed by GTP cyclohydrolase IA: C2U54_20325.
5. 7,8-Dihydroneopterin 3'-triphosphate <=> Dihydroneopterin phosphate. 7,8-Dihydroneopterin 3'-triphosphate + H2O <=> Dihydroneopterin phosphate + Diphosphate (R04638, EC 3.6.1.67). Catalysed by dihydroneopterin triphosphate diphosphatase: C2U54_18990.
6. Dihydroneopterin phosphate <=> 7,8-Dihydroneopterin. Reaction R04621. No gene is listed for this step.
7. 7,8-Dihydroneopterin <=> 6-(Hydroxymethyl)-7,8-dihydropterin. 7,8-Dihydroneopterin <=> Glycolaldehyde + 6-(Hydroxymethyl)-7,8-dihydropterin (R03504, EC 4.1.2.25). Catalysed by 7,8-dihydroneopterin aldolase/epimerase/oxygenase: folB (C2U54_00965).
8. 6-(Hydroxymethyl)-7,8-dihydropterin <=> 6-Hydroxymethyl-7,8-dihydropterin diphosphate. ATP + 6-(Hydroxymethyl)-7,8-dihydropterin <=> AMP + 6-Hydroxymethyl-7,8-dihydropterin diphosphate (R03503, EC 2.7.6.3). Catalysed by 2-amino-4-hydroxy-6-hydroxymethyldihydropteridine diphosphokinase: C2U54_08960.
9. From the product of step 7: 6-(Hydroxymethyl)-7,8-dihydropterin <=> Dihydropteroate. 6-(Hydroxymethyl)-7,8-dihydropterin + 4-Aminobenzoate <=> Dihydropteroate + H2O (R03066, EC 2.5.1.15). Catalysed by dihydropteroate synthase: C2U54_01940; dihydropteroate synthase type 1: C2U54_25000, C2U54_26515, C2U54_26535.
10. From the product of step 8: 6-Hydroxymethyl-7,8-dihydropterin diphosphate <=> Dihydropteroate. 6-Hydroxymethyl-7,8-dihydropterin diphosphate + 4-Aminobenzoate <=> Diphosphate + Dihydropteroate (R03067, EC 2.5.1.15). Catalysed by dihydropteroate synthase: C2U54_01940; dihydropteroate synthase type 1: C2U54_25000, C2U54_26515, C2U54_26535.
11. Dihydropteroate <=> Dihydrofolate. ATP + Dihydropteroate + L-Glutamate <=> ADP + Orthophosphate + Dihydrofolate (R02237, EC 6.3.2.12, 6.3.2.17). Catalysed by dihydrofolate synthase / folylpolyglutamate synthase: C2U54_20935.
12. Dihydrofolate <=> Tetrahydrofolate. Tetrahydrofolate + NAD+ <=> Dihydrofolate + NADH + H+ (R00936, EC 1.5.1.3). Catalysed by dihydrofolate reductase: C2U54_08525; dihydromonapterin reductase / dihydrofolate reductase: C2U54_15325; dihydrofolate reductase (trimethoprim resistance protein): dfrA (C2U54_24275), dfrA (C2U54_25015). Alternatively: Tetrahydrofolate + NADP+ <=> Dihydrofolate + NADPH + H+ (R00939, EC 1.5.1.3). Catalysed by dihydrofolate reductase: C2U54_08525; dihydromonapterin reductase / dihydrofolate reductase: C2U54_15325; dihydrofolate reductase (trimethoprim resistance protein): dfrA.

De novo purine biosynthesis, PRPP + glutamine => IMP (module M00048, complete in this genome):
1. 5-Phospho-alpha-D-ribose 1-diphosphate + L-Glutamine <=> 5-Phosphoribosylamine. 5-Phosphoribosylamine + Diphosphate + L-Glutamate <=> L-Glutamine + 5-Phospho-alpha-D-ribose 1-diphosphate + H2O (R01072, EC 2.4.2.14). Catalysed by amidophosphoribosyltransferase: C2U54_20920.
2. 5-Phosphoribosylamine <=> 5'-Phosphoribosylglycinamide. ATP + 5-Phosphoribosylamine + Glycine <=> ADP + Orthophosphate + 5'-Phosphoribosylglycinamide (R04144, EC 6.3.4.13). Catalysed by phosphoribosylamine---glycine ligase: C2U54_06010.
3. 5'-Phosphoribosylglycinamide <=> 5'-Phosphoribosyl-N-formylglycinamide. 10-Formyltetrahydrofolate + 5'-Phosphoribosylglycinamide <=> Tetrahydrofolate + 5'-Phosphoribosyl-N-formylglycinamide (R04325, EC 2.1.2.2). Catalysed by phosphoribosylglycinamide formyltransferase 1: C2U54_21915. Alternatively: Formate + ATP + 5'-Phosphoribosylglycinamide <=> ADP + Orthophosphate + 5'-Phosphoribosyl-N-formylglycinamide (R06974, EC 6.3.1.21). Catalysed by phosphoribosylglycinamide formyltransferase 2: C2U54_18910.
4. 5'-Phosphoribosyl-N-formylglycinamide <=> 2-(Formamido)-N1-(5'-phosphoribosyl)acetamidine. ATP + 5'-Phosphoribosyl-N-formylglycinamide + L-Glutamine + H2O <=> ADP + Orthophosphate + 2-(Formamido)-N1-(5'-phosphoribosyl)acetamidine + L-Glutamate (R04463, EC 6.3.5.3). Catalysed by phosphoribosylformylglycinamidine synthase: C2U54_22240.
5. 2-(Formamido)-N1-(5'-phosphoribosyl)acetamidine <=> Aminoimidazole ribotide. ATP + 2-(Formamido)-N1-(5'-phosphoribosyl)acetamidine <=> ADP + Orthophosphate + Aminoimidazole ribotide (R04208, EC 6.3.3.1). Catalysed by phosphoribosylformylglycinamidine cyclo-ligase: C2U54_21910.
6. Aminoimidazole ribotide <=> 5-Carboxyamino-1-(5-phospho-D-ribosyl)imidazole. ATP + Aminoimidazole ribotide + HCO3- <=> ADP + Orthophosphate + 5-Carboxyamino-1-(5-phospho-D-ribosyl)imidazole (R07404, EC 6.3.4.18). Catalysed by 5-(carboxyamino)imidazole ribonucleotide synthase: C2U54_10305.
7. 5-Carboxyamino-1-(5-phospho-D-ribosyl)imidazole <=> 1-(5-Phospho-D-ribosyl)-5-amino-4-imidazolecarboxylate (R07405, EC 5.4.99.18). Catalysed by 5-(carboxyamino)imidazole ribonucleotide mutase: purE (C2U54_10310).
8. 1-(5-Phospho-D-ribosyl)-5-amino-4-imidazolecarboxylate <=> 1-(5'-Phosphoribosyl)-5-amino-4-(N-succinocarboxamide)-imidazole. ATP + 1-(5-Phospho-D-ribosyl)-5-amino-4-imidazolecarboxylate + L-Aspartate <=> ADP + Orthophosphate + 1-(5'-Phosphoribosyl)-5-amino-4-(N-succinocarboxamide)-imidazole (R04591, EC 6.3.2.6). Catalysed by phosphoribosylaminoimidazole-succinocarboxamide synthase: C2U54_21850.
9. 1-(5'-Phosphoribosyl)-5-amino-4-(N-succinocarboxamide)-imidazole <=> 1-(5'-Phosphoribosyl)-5-amino-4-imidazolecarboxamide. 1-(5'-Phosphoribosyl)-5-amino-4-(N-succinocarboxamide)-imidazole <=> Fumarate + 1-(5'-Phosphoribosyl)-5-amino-4-imidazolecarboxamide (R04559, EC 4.3.2.2). Catalysed by adenylosuccinate lyase: C2U54_14030.
